One subsystem of Path2Models BMID000000142040, a genome-scale metabolic model of Thermotoga petrophila (strain RKU-1 / ATCC BAA-488 / DSM 13995): 3 reactions and 9 genes.
The model assigns no subsystems; reactions are grouped by the KEGG pathway of their KEGG reaction, so a group may be only a fragment of its pathway. Arrows are two-way because the pipeline did not curate directions.

1. L-glutamate:NAD+ oxidoreductase (deaminating), EC 1.4.1.2, 1.4.1.3, 1.4.1.4
   H2O + NAD(+) + L-glutamate <=> H(+) + NADH(2-) + NH4(+) + 2-oxoglutarate  (intracellular)
   Genes: Tpet_1731 or Tpet_0994 or Tpet_1151 or Tpet_1516

2. acetyl-CoA:phosphate acetyltransferase, EC 2.3.1.8
   CoA + acetyl phosphate(2-) <=> acetyl-CoA(4-) + phosphate  (intracellular)
   Genes: Tpet_0542 or Tpet_1615 or MetaCyc_GHJI_1665_MONOMER

3. ATP:acetate phosphotransferase, EC 2.7.2.1, 2.7.2.15
   acetyl phosphate(2-) + ADP <=> acetate + ATP  (intracellular)
   Genes: Tpet_0650 or MetaCyc_GHJI_666_MONOMER

Subsystem: Taurine and hypotaurine metabolism